L-tyrosine biosynthesis II in Acinetobacter baylyi ADP1
Subsystem of Published model iAbaylyiV4, a genome-scale metabolic model of Acinetobacter baylyi ADP1. It holds 1 reaction and 1 gene.
The model file names no subsystems; reactions are grouped by the subsystem or pathway that their identifiers have in BiGG, VMH, KEGG or MetaCyc, so a group may be only a fragment of its pathway.

- l-glutamate + prephenate <=> 2-oxoglutarate + l-arogenate in the cytosol. l-arogenate aminotransferase, encoded by ACIAD_RS00525 [ACIAD0112].